iNJ661_biomass9_plus_vitamins_0.052 (SBRG/MetPath): Glycine  Serine  and Threonine Metabolism
Organism: Mycobacterium tuberculosis H37Rv
16 reactions and 16 genes.

- L Aspartate + ATP <=> 4 Phospho L aspartate + ADP in the cytosol. aspartate kinase (EC 2.7.2.4), encoded by ask [Rv3709c].
- L Aspartate 4 semialdehyde + NADP+ + Phosphate <=> 4 Phospho L aspartate + H + Nicotinamide adenine dinucleotide phosphate reduced in the cytosol. aspartate semialdehyde dehydrogenase (EC 1.2.1.11), encoded by asd [Rv3708c].
- S aminomethyldihydrolipoamide + 5 6 7 8 Tetrahydrofolate => Dihydrolipoamide + 5 10 Methylenetetrahydrofolate + Ammonium in the cytosol. glycine cleavage system lipoamide irreversible (EC 2.1.2.10), encoded by gcvT [Rv2211c].
- ATP + R Glycerate => 3 Phospho D glycerate + ADP + H in the cytosol. glycerate kinase (EC 2.7.1.31), encoded by Rv2205c.
- 3 Phospho D glycerate + NAD+ => 3 Phosphohydroxypyruvate + H + Nicotinamide adenine dinucleotide reduced in the cytosol. phosphoglycerate dehydrogenase (EC 1.1.1.95), encoded by serA2 [Rv0728c] or serA1 [Rv2996c].
- 3 Phosphohydroxypyruvate + L Glutamate => 2 Oxoglutarate + O Phospho L serine in the cytosol. phosphoserine transaminase (EC 2.6.1.52), encoded by serC [Rv0884c].
- L Glutamate + 2 Oxo 3 hydroxy 4 phosphobutanoate <=> 2 Oxoglutarate + O Phospho 4 hydroxy L threonine in the cytosol. O Phospho 4 hydroxy L threonine2 oxoglutarate aminotransferase (EC 2.6.1.52), encoded by serC [Rv0884c].
- H2O + O Phospho L serine => Phosphate + L Serine in the cytosol. phosphoserine phosphatase L serine (EC 3.1.3.3), encoded by serB1 [Rv0505c] or serB2 [Rv3042c].
- L Serine + 5 6 7 8 Tetrahydrofolate => Glycine + H2O + 5 10 Methylenetetrahydrofolate in the cytosol. glycine hydroxymethyltransferase (EC 2.1.2.1), encoded by glyA1 [Rv1093] or glyA2 [Rv0070c].
- Glycine + H + Lipoylprotein => S Aminomethyldihydrolipoylprotein + CO2 in the cytosol. glycine cleavage complex (EC 1.4.4.2), encoded by gcvB [Rv1832].
- S Aminomethyldihydrolipoylprotein + 5 6 7 8 Tetrahydrofolate => Dihydrolipolprotein + 5 10 Methylenetetrahydrofolate + Ammonium in the cytosol. glycine cleavage complex (EC 2.1.2.10), encoded by gcvT [Rv2211c].
- L Homoserine + NAD+ <=> L Aspartate 4 semialdehyde + H + Nicotinamide adenine dinucleotide reduced in the cytosol. homoserine dehydrogenase NADH (EC 1.1.1.3), encoded by thrA [Rv1294].
- L Homoserine + NADP+ <=> L Aspartate 4 semialdehyde + H + Nicotinamide adenine dinucleotide phosphate reduced in the cytosol. homoserine dehydrogenase NADPH (EC 1.1.1.3), encoded by thrA [Rv1294].
- ATP + L Homoserine => ADP + H + O Phospho L homoserine in the cytosol. homoserine kinase (EC 2.7.1.39), encoded by thrB [Rv1296].
- H2O + O Phospho L homoserine => Phosphate + L Threonine in the cytosol. threonine synthase (EC 4.2.3.1), encoded by thrC [Rv1295].
- D Serine => Ammonium + Pyruvate in the cytosol. D serine deaminase (EC 4.3.1.18), encoded by sdaA [Rv0069c].

Genes: asd, ask, gcvT, gcvB, glyA1, glyA2, Rv2205c, thrA, thrB, serC, serA2, serA1, serB1, serB2, sdaA, thrC